MetaCyc:thiamine diphosphate biosynthesis IV (eukaryotes) in Arabidopsis thaliana
Subsystem of Model Exported from COBRA Toolbox (emilpaulitz/PCM), a genome-scale metabolic model of Arabidopsis thaliana. It holds 4 reactions and 2 genes.

- 4-Amino-5-hydroxymethyl-2-methylpyrimidine diphosphate + 2-(2-Carboxy-4-methylthiazol-5-yl)ethyl phosphate ⇌ CO2, carbon dioxide + Diphosphate, Pyrophosphate + H+, proton + Thiamin monophosphate in the chloroplast. 2-methyl-4-amino-5-hydroxymethylpyrimidine-diphosphate:2-(2-carboxy-4-methylthiazol-5-yl)ethyl phosphate 2-methyl-4-aminopyrimidine-5-methenyltransferase (EC 2.5.1.3), encoded by TH1. Rhea 47848, 47849; KEGG R10712; MetaNetX MNXR114031.
- H+, proton + 4-Amino-5-hydroxymethyl-2-methylpyrimidine diphosphate + 4-Methyl-5-(2-phosphooxyethyl)thiazole → Diphosphate, Pyrophosphate + Thiamin monophosphate in the chloroplast. 2-methyl-4-amino-5-hydroxymethylpyrimidine-diphosphate:4-methyl-5-(2-phosphoethyl)-thiazole 2-methyl-4-aminopyridine-5-methenyltransferase (EC 2.5.1.3), encoded by TH1. Rhea 22328, 22329; KEGG R03223; MetaNetX MNXR188922. Imported from aragem model, gpr from Uniprot
- H2O, water + Thiamin monophosphate → Orthophosphate + Thiamine in the chloroplast. thiamin monophosphate phosphohydrolase (EC 3.1.3.1, 3.1.3.100, 3.1.3.2), no gene assigned. Rhea 47948, 47949; KEGG R02135; MetaNetX MNXR104823. Imported from aragem model, gpr from Uniprot
- Adenosine 5-triphosphate + Thiamine → Adenosine 5-monophosphate + ThPP, Thiamine pyrophosphate + H+, proton in the chloroplast. ATP:thiamine diphosphotransferase (EC 2.7.6.2), encoded by GRMZM2G031461_T01.CDS. Rhea 11576, 11577; KEGG R00619; MetaNetX MNXR104886. Evidence and GPR from Uniprot or BRENDA